Path2Models BMID000000140747: Glycolysis / Gluconeogenesis
Organism: Geobacter lovleyi (strain ATCC BAA-1151 / DSM 17278 / SZ)
40 reactions and 60 genes.
The model assigns no subsystems; reactions are grouped by the KEGG pathway of their KEGG reaction, so a group may be only a fragment of its pathway. Arrows are two-way because the pipeline did not curate directions.

- D-fructofuranose 1,6-bisphosphate(4-) <=> D-glyceraldehyde 3-phosphate + glycerone phosphate in the intracellular. D-fructose-1,6-bisphosphate D-glyceraldehyde-3-phosphate-lyase (glycerone-phosphate-forming) (EC 4.1.2.13), encoded by Glov_0949 or MetaCyc_GH32_958_MONOMER.
- H(+) + NADH(2-) + 3-phosphonato-D-glyceroyl phosphate(4-) <=> D-glyceraldehyde 3-phosphate + NAD(+) + phosphate in the intracellular. D-glyceraldehyde-3-phosphate:NAD+ oxidoreductase (phosphorylating) (EC 1.2.1.12, 1.2.1.13, 1.2.1.59), encoded by Glov_1616 or Glov_2562 or MetaCyc_GH32_1640_MONOMER or MetaCyc_GH32_2601_MONOMER.
- glycerone phosphate <=> D-glyceraldehyde 3-phosphate in the intracellular. D-glyceraldehyde-3-phosphate aldose-ketose-isomerase (EC 5.3.1.1), encoded by Glov_1618 or MetaCyc_GH32_1642_MONOMER.
- 2 H(+) + 3-phospho-D-glycerate + 2 reduced ferredoxin <=> 2 oxidized ferredoxin + H2O + D-glyceraldehyde 3-phosphate in the intracellular. D-glyceraldehyde-3-phosphate:ferredoxin oxidoreductase (EC 1.2.7.5, 1.2.7.6), encoded by Glov_2231.
- H(+) + 3-phosphonato-D-glyceroyl phosphate(4-) + NADPH <=> NADP(+) + D-glyceraldehyde 3-phosphate + phosphate in the intracellular. D-glyceraldehyde-3-phosphate:NADP+ oxidoreductase (phosphorylating) (EC 1.2.1.13, 1.2.1.59), encoded by Glov_1616 or Glov_2562.
- H2O + NADP(+) + D-glyceraldehyde 3-phosphate <=> 2 H(+) + 3-phospho-D-glycerate + NADPH in the intracellular. D-glyceraldehyde 3-phosphate:NADP+ oxidoreductase (EC 1.2.1.9), encoded by Glov_2231.
- 3-phospho-D-glycerate <=> 2-phospho-D-glycerate in the intracellular. 2-Phospho-D-glycerate 2,3-phosphomutase (EC 5.4.2.1, 5.4.2.4), encoded by Glov_2464 or Glov_3594 or MetaCyc_GH32_2503_MONOMER or MetaCyc_GH32_3647_MONOMER.
- H2O + phosphoenolpyruvate <=> 2-phospho-D-glycerate in the intracellular. 2-phospho-D-glycerate hydro-lyase (phosphoenolpyruvate-forming) (EC 4.2.1.11), encoded by Glov_2019 or MetaCyc_GH32_2052_MONOMER.
- 3-phosphonato-D-glyceroyl phosphate(4-) + ADP <=> 3-phospho-D-glycerate + ATP in the intracellular. ATP:3-phospho-D-glycerate 1-phosphotransferase (EC 2.7.2.3), encoded by Glov_1617 or MetaCyc_GH32_1641_MONOMER.
- H(+) + NADPH + acetaldehyde <=> ethanol + NADP(+) in the intracellular. Ethanol:NADP+ oxidoreductase (EC 1.1.1.1, 1.1.1.184, 1.1.1.191, 1.1.1.2, 1.1.1.21, 1.1.1.215, 1.1.1.263, 1.1.1.265, 1.1.1.283, 1.1.1.71, 1.1.1.72, 1.1.1.79, 1.1.1.91), encoded by Glov_3003.
- H(+) + NADH(2-) + acetaldehyde <=> ethanol + NAD(+) in the intracellular. ethanol:NAD+ oxidoreductase (EC 1.1.1.1, 1.1.1.6, 1.1.1.71, 1.1.1.78), encoded by Glov_3003 or MetaCyc_GH32_2919_MONOMER.
- 2 H(+) + 2 ferrocytochrome c + acetaldehyde <=> 2 ferricytochrome c + ethanol in the intracellular. ethanol:cytochrome c oxidoreductase (EC 1.1.2.8), encoded by Glov_3003.
- 2 H(+) + 2 a reduced cytochrome cL + acetaldehyde <=> ethanol + 2 Cytochrome cL in the intracellular. ethanol:cytochrome c oxidoreductase (EC 1.1.2.7), encoded by Glov_3003.
- H(+) + NADH(2-) + Enzyme N6-(lipoyl)lysine <=> dihydrolipoylprotein + NAD(+) in the intracellular. enzyme N6-(dihydrolipoyl)lysine:NAD+ oxidoreductase (EC 1.8.1.4), encoded by Glov_1611 or Glov_1075 or Glov_1076 or Glov_1610 or Glov_1626 or Glov_1627 or Glov_1628 or Glov_1629 or Glov_1635 or Glov_2307 or Glov_2308 or Glov_2309 or Glov_2310 or Glov_3719 or Glov_3720.
- dihydrolipoylprotein + acetyl-CoA(4-) <=> CoA + [Dihydrolipoyllysine-residue acetyltransferase] S-acetyldihydrolipoyllysine in the intracellular. acetyl-CoA:enzyme N6-(dihydrolipoyl)lysine S-acetyltransferase (EC 2.3.1.12), encoded by Glov_1611.
- H(+) + [Dihydrolipoyllysine-residue acetyltransferase] S-acetyldihydrolipoyllysine + Thiamine diphosphate <=> 2-Hydroxyethyl-ThPP + Enzyme N6-(lipoyl)lysine in the intracellular. R03270 (EC 1.2.4.1), encoded by Glov_1611.
- H(+) + H(+) + pyruvate + Thiamine diphosphate <=> CO(2) + 2-Hydroxyethyl-ThPP in the intracellular. pyruvate:thiamin diphosphate acetaldehydetransferase (decarboxylating) (EC 1.2.4.1, 2.2.1.6, 4.1.1.1), encoded by Glov_0786 or Glov_2502 or Glov_2503 or Glov_1611.
- H(+) + oxaloacetate + GTP <=> CO(2) + GDP(2-) + phosphoenolpyruvate in the intracellular. GTP:oxaloacetate carboxy-lyase (adding GTP;phosphoenolpyruvate-forming) (EC 4.1.1.32), encoded by Glov_3462 or MetaCyc_GH32_3514_MONOMER.
- H(+) + CO(2) + phosphoenolpyruvate + IDP <=> ITP(3-) + oxaloacetate in the intracellular. ITP:oxaloacetate carboxy-lyase (adding ITP; phosphoenolpyruvate-forming) (EC 4.1.1.32, 4.1.1.49), encoded by Glov_3462.
- CO(2) + ADP + phosphoenolpyruvate <=> ATP + oxaloacetate in the intracellular. ATP:oxaloacetate carboxy-lyase (transphosphorylating;phosphoenolpyruvate-forming) (EC 4.1.1.49), encoded by Glov_3462.
- H(+) + CO(2) + reduced ferredoxin + acetyl-CoA(4-) <=> CoA + oxidized ferredoxin + pyruvate in the intracellular. pyruvate:ferredoxin 2-oxidoreductase (CoA-acetylating) (EC 1.2.7.-, 1.2.7.1), encoded by Glov_1611 or Glov_0368 or MetaCyc_GH32_1654_MONOMER or MetaCyc_GH32_2345_MONOMER.
- pyruvate + ATP <=> H(+) + ADP + phosphoenolpyruvate in the intracellular. ATP:pyruvate 2-O-phosphotransferase (EC 2.7.1.40), encoded by Glov_1613 or Glov_3611 or MetaCyc_GH32_1632_MONOMER.
- H(+) + NADH(2-) + pyruvate <=> (S)-lactate + NAD(+) in the intracellular. (S)-Lactate:NAD+ oxidoreductase (EC 1.1.1.27), encoded by MetaCyc_GH32_1650_MONOMER.
- H2O + acetaldehyde + NAD(+) <=> 2 H(+) + NADH(2-) + acetate in the intracellular. Acetaldehyde:NAD+ oxidoreductase (EC 1.17.1.4, 1.2.1.18, 1.2.1.19, 1.2.1.21, 1.2.1.22, 1.2.1.24, 1.2.1.28, 1.2.1.3, 1.2.1.31, 1.2.1.32, 1.2.1.36, 1.2.1.39, 1.2.1.41, 1.2.1.46, 1.2.1.47, 1.2.1.48, 1.2.1.5, 1.2.1.69, 1.2.1.8, 1.5.1.12), encoded by MetaCyc_GH32_921_MONOMER or MetaCyc_GH32_2919_MONOMER.
- CoA + acetate + ATP <=> acetyl-CoA(4-) + ADP + phosphate in the intracellular. Acetate:CoA ligase (ADP-forming) (EC 6.2.1.13), no gene assigned.
- H(+) + D-fructofuranose 1,6-bisphosphate(4-) + ADP <=> ATP + beta-D-fructofuranose 6-phosphate(2-) in the intracellular. ATP:D-fructose-6-phosphate 1-phosphotransferase (EC 2.7.1.11), encoded by Glov_2511 or Glov_2519 or Glov_1964 or MetaCyc_GH32_2550_MONOMER or MetaCyc_GH32_2558_MONOMER.
- H2O + D-fructofuranose 1,6-bisphosphate(4-) <=> beta-D-fructofuranose 6-phosphate(2-) + phosphate in the intracellular. D-Fructose-1,6-bisphosphate 1-phosphohydrolase (EC 3.1.3.11), encoded by Glov_1964 or Glov_2511 or Glov_2519 or MetaCyc_GH32_1997_MONOMER.
- beta-D-fructofuranose 6-phosphate(2-) <=> alpha-D-glucose 6-phosphate(2-) in the intracellular. alpha-D-Glucose 6-phosphate ketol-isomerase (EC 5.3.1.9), encoded by Glov_2020 or MetaCyc_GH32_2053_MONOMER.
- alpha-D-glucose 6-phosphate(2-) <=> alpha-D-glucose 1-phosphate(2-) in the intracellular. alpha-D-Glucose 1-phosphate 1,6-phosphomutase (EC 5.4.2.10, 5.4.2.2, 5.4.2.5, 5.4.2.6, 5.4.2.8), encoded by Glov_1605 or MetaCyc_GH32_1624_MONOMER or MetaCyc_GH32_3372_MONOMER.
- alpha-D-glucose 6-phosphate(2-) <=> beta-D-glucose 6-phosphate(2-) in the intracellular. alpha-D-Glucose 6-phosphate ketol-isomerase (EC 5.1.3.15, 5.3.1.9), encoded by Glov_2020.
- beta-D-fructofuranose 6-phosphate(2-) <=> beta-D-glucose 6-phosphate(2-) in the intracellular. D-glucose-6-phosphate aldose-ketose-isomerase (EC 5.3.1.9), encoded by Glov_2020 or MetaCyc_GH32_2053_MONOMER.
- H(+) + beta-D-glucose 6-phosphate(2-) + ADP <=> beta-D-glucose + ATP in the intracellular. ATP:beta-D-glucose 6-phosphotransferase (EC 2.7.1.1, 2.7.1.2), encoded by Glov_1263 or MetaCyc_GH32_1276_MONOMER.
- beta-D-glucose + an oligophosphate <=> an oligophosphate + beta-D-glucose 6-phosphate(2-) in the intracellular. Polyphosphate:D-glucose 6-phosphotransferase (EC 2.7.1.63), encoded by Glov_1263.
- an oligophosphate + alpha-D-glucose <=> an oligophosphate + alpha-D-glucose 6-phosphate(2-) in the intracellular. Polyphosphate:D-glucose 6-phosphotransferase (EC 2.7.1.63), encoded by Glov_1263.
- H(+) + alpha-D-glucose 6-phosphate(2-) + ADP <=> ATP + alpha-D-glucose in the intracellular. ATP:alpha-D-glucose 6-phosphotransferase (EC 2.7.1.1, 2.7.1.2), encoded by Glov_1263.
- H2O + alpha-D-glucose 6-phosphate(2-) <=> phosphate + alpha-D-glucose in the intracellular. alpha-D-Glucose 6-phosphate phosphohydrolase (EC 3.1.3.9), encoded by Glov_1263.
- H(+) + AMP + alpha-D-glucose 6-phosphate(2-) <=> ADP + alpha-D-glucose in the intracellular. ADP:D-glucose 6-phosphotransferase (EC 2.7.1.147), encoded by Glov_1263.
- beta-D-glucose <=> alpha-D-glucose in the intracellular. D-glucose 1-epimerase (EC 5.1.3.3), no gene assigned.
- H(+) + AMP + beta-D-glucose 6-phosphate(2-) <=> beta-D-glucose + ADP in the intracellular. ADP:D-glucose 6-phosphotransferase (EC 2.7.1.147), encoded by Glov_1263.
- H(+) + AMP + D-fructofuranose 1,6-bisphosphate(4-) <=> ADP + beta-D-fructofuranose 6-phosphate(2-) in the intracellular. ADP:D-fructose-6-phosphate 1-phosphotransferase (EC 2.7.1.146), encoded by Glov_1964 or Glov_2511 or Glov_2519.

Genes: Glov_0949, MetaCyc_GH32_958_MONOMER, Glov_3003, MetaCyc_GH32_2919_MONOMER, Glov_1613, Glov_3611, MetaCyc_GH32_1632_MONOMER, Glov_2019, MetaCyc_GH32_2052_MONOMER, Glov_2464, Glov_3594, MetaCyc_GH32_2503_MONOMER, MetaCyc_GH32_3647_MONOMER, Glov_1616, Glov_2562, MetaCyc_GH32_1640_MONOMER, MetaCyc_GH32_2601_MONOMER, Glov_1618, MetaCyc_GH32_1642_MONOMER, Glov_2511, Glov_2519, Glov_1964, MetaCyc_GH32_2550_MONOMER, MetaCyc_GH32_2558_MONOMER, MetaCyc_GH32_1997_MONOMER, Glov_2020, MetaCyc_GH32_2053_MONOMER, Glov_1605, MetaCyc_GH32_1624_MONOMER, MetaCyc_GH32_3372_MONOMER, Glov_1263, MetaCyc_GH32_1276_MONOMER, Glov_1611, Glov_1075, Glov_1076, Glov_1610, Glov_1626, Glov_1627, Glov_1628, Glov_1629, Glov_1635, Glov_2307, Glov_2308, Glov_2309, Glov_2310, Glov_3719, Glov_3720, Glov_1617, MetaCyc_GH32_1641_MONOMER, Glov_3462, MetaCyc_GH32_3514_MONOMER, Glov_2231, Glov_0786, Glov_2502, Glov_2503, Glov_0368, MetaCyc_GH32_1654_MONOMER, MetaCyc_GH32_2345_MONOMER, MetaCyc_GH32_1650_MONOMER, MetaCyc_GH32_921_MONOMER